Path2Models BMID000000142464: Thiamine metabolism
Organism: Legionella pneumophila subsp. pneumophila (strain Philadelphia 1 / ATCC 33152 / DSM 7513)
10 reactions and 6 genes.
The model assigns no subsystems; reactions are grouped by the KEGG pathway of their KEGG reaction, so a group may be only a fragment of its pathway. Arrows are two-way because the pipeline did not curate directions.

1. ATP:thiamine-diphosphate phosphotransferase, EC 2.7.4.15, 2.7.6.2
   Thiamin triphosphate + ADP ⇌ ATP + Thiamine diphosphate  (intracellular)
   Genes: LPE509_00561

2. ATP:thiamin-phosphate phosphotransferase, EC 2.7.4.16
   ATP + thiamine(1+) monophosphate(2-) ⇌ ADP + Thiamine diphosphate  (intracellular)
   Genes: LPE509_02484

3. ATP:thiamine diphosphotransferase, EC 2.7.6.2
   H(+) + AMP + Thiamine diphosphate ⇌ ATP + Thiamine  (intracellular)
   Genes: LPE509_00561

4. Thiamin diphosphate phosphohydrolase, EC 3.6.1.15
   H2O + Thiamine diphosphate ⇌ H(+) + thiamine(1+) monophosphate(2-) + phosphate  (intracellular)
   Genes: LPE509_02484

5. 2-methyl-4-amino-5-hydroxymethylpyrimidine-diphosphate:4-methyl-5-(2-phosphoethyl)-thiazole 2-methyl-4-aminopyridine-5-methenyltransferase, EC 2.5.1.3
   H(+) + 2-Methyl-4-amino-5-hydroxymethylpyrimidine diphosphate + 4-methyl-5-(2-phosphonatooxyethyl)thiazole(2-) ⇌ diphosphate(3-) + thiamine(1+) monophosphate(2-)  (intracellular)
   Genes: LPE509_01631

6. Thiamin-triphosphate phosphohydrolase, EC 3.6.1.28
   Thiamin triphosphate + H2O ⇌ H(+) + Thiamine diphosphate + phosphate  (intracellular)
   Genes: LPE509_00561

7. glycine oxidase, EC 1.4.3.19
   2-iminoacetate ⇌ glycine  (intracellular)
   Genes: LPE509_01634

8. L-cysteine:[ThiI] sulfurtransferase, EC 2.8.1.7
   L-cysteine zwitterion + [Enzyme]-cysteine ⇌ L-alanine zwitterion + [Enzyme]-S-sulfanylcysteine  (intracellular)
   Genes: LPE509_01444 or LPE509_02618

9. ATP:4-amino-2-methyl-5-phosphomethylpyrimidine phosphotransferase, EC 2.7.4.7
   2-Methyl-4-amino-5-hydroxymethylpyrimidine diphosphate + ADP ⇌ ATP + 4-amino-2-methyl-5-phosphonatomethylpyrimidine(2-)  (intracellular)
   Genes: LPE509_01631

10. ATP:4-amino-5-hydroxymethyl-2-methylpyrimidine 5-phosphotransferase, EC 2.7.1.49
   H(+) + ADP + 4-amino-2-methyl-5-phosphonatomethylpyrimidine(2-) ⇌ ATP + 4-amino-5-hydroxymethyl-2-methylpyrimidine  (intracellular)
   Genes: LPE509_01631

Genes: LPE509_00561, LPE509_02484, LPE509_01634, LPE509_01444, LPE509_02618, LPE509_01631